A KEGG organism pathway
Organism: Escherichia coli O139:H28 E24377A (ETEC) (Prokaryotes > Bacteria > Enterobacteria > Escherichia)
Projected from a reference pathway through KEGG orthologs, so not all of it need apply to this organism.

[Reactions]
- Methylphosphonate => alpha-D-Ribose 1-methylphosphonate 5-triphosphate. ATP + Methylphosphonate <=> alpha-D-Ribose 1-methylphosphonate 5-triphosphate + Adenine (R10185, EC 2.7.8.37). Catalysed by alpha-D-ribose 1-methylphosphonate 5-triphosphate synthase subunit PhnL: phnL (EcE24377A_4650); alpha-D-ribose 1-methylphosphonate 5-triphosphate synthase subunit PhnI: phnI (EcE24377A_4653); alpha-D-ribose 1-methylphosphonate 5-triphosphate synthase subunit PhnH: phnH (EcE24377A_4654); alpha-D-ribose 1-methylphosphonate 5-triphosphate synthase subunit PhnG: phnG (EcE24377A_4655).
- alpha-D-Ribose 1-methylphosphonate 5-triphosphate => alpha-D-Ribose 1-methylphosphonate 5-phosphate. alpha-D-Ribose 1-methylphosphonate 5-triphosphate + H2O <=> alpha-D-Ribose 1-methylphosphonate 5-phosphate + Diphosphate (R10186, EC 3.6.1.63). Catalysed by alpha-D-ribose 1-methylphosphonate 5-triphosphate diphosphatase: phnM (EcE24377A_4649).
- alpha-D-Ribose 1-methylphosphonate 5-phosphate => Methane + alpha-D-Ribose 1,2-cyclic phosphate 5-phosphate. alpha-D-Ribose 1-methylphosphonate 5-phosphate + S-Adenosyl-L-methionine + Reduced acceptor <=> alpha-D-Ribose 1,2-cyclic phosphate 5-phosphate + Methane + L-Methionine + 5'-Deoxyadenosine + Acceptor (R10204, EC 4.7.1.1). Catalysed by alpha-D-ribose 1-methylphosphonate 5-phosphate C-P lyase: phnJ (EcE24377A_4652).
- alpha-D-Ribose 1,2-cyclic phosphate 5-phosphate => D-Ribose 1,5-bisphosphate. alpha-D-Ribose 1,2-cyclic phosphate 5-phosphate + H2O <=> D-Ribose 1,5-bisphosphate (R10205, EC 3.1.4.55). Catalysed by phosphoribosyl 1,2-cyclic phosphate phosphodiesterase: phnP (EcE24377A_4646).
- 2-Aminoethylphosphonate => 2-Acetamidoethylphosphonate. Acetyl-CoA + 2-Aminoethylphosphonate <=> 2-Acetamidoethylphosphonate + CoA (R11479, EC 2.3.1.280). Catalysed by (aminoalkyl)phosphonate N-acetyltransferase / [protein]-L-lysine N-acetyltransferase: EcE24377A_4647.

This pathway is Phosphonate and phosphinate metabolism - Escherichia coli O139:H28 E24377A (ETEC).
KEGG pathway ecw00440
Class: Metabolism > Metabolism of other amino acids
